Organism: Homo sapiens
Category: Metabolic

Summary:
A triglyceride (TG, triacylglycerol, TAG, or triacylglyceride) is an ester derived from glycerol and three fatty acids. Triglycerides are the main constituents of body fat in humans and other animals, as well as vegetable fat. They are also present in the blood to enable the bidirectional transference of adipose fat and blood glucose from the liver, and are a major component of human skin oils. (Wikipedia) De novo biosynthesis of triglycerides is also known as the phosphatidic acid pathway, and it is mainly associated with the liver and adipose tissue. All membrane-localized enzymes are coloured dark green in the image. First, dihydroxyacetone phosphate (or glycerone phosphate) from glycolysis is used by the cytosolic enzyme glycerol-3-phosphate dehydrogenase [NAD(+)] to synthesize sn-glycerol 3-phosphate. Second, the mitochondrial outer membrane enzyme glycerol-3-phosphate acyltransferase esterifies an acyl-group to the sn-1 position of sn-glycerol 3-phosphate to form 1-acyl-sn-glycerol 3-phosphate (lysophosphatidic acid or LPA). The next three steps are localized to the endoplasmic reticulum membrane. The enzyme 1-acyl-sn-glycerol-3-phosphate acyltransferase converts LPA into phosphatidic acid (1,2-diacyl-sn-glycerol 3-phosphate) by esterifying an acyl-group to the sn-2 position of the glycerol backbone. Next, magnesium-dependent phosphatidate phosphatase catalyzes the conversion of phosphatidic acid into diacylglycerol. Last, the enzyme diacylglycerol O-acyltransferase synthesizes triacylglycerol from diacylglycerol and a fatty acyl-CoA.

Proteins:
Glycerol-3-phosphate acyltransferase 1, mitochondrial (GPAM, Q9HCL2); Glycerol-3-phosphate dehydrogenase [NAD(+)], cytoplasmic (GPD1, P21695); 1-acyl-sn-glycerol-3-phosphate acyltransferase alpha (AGPAT1, Q99943); Diacylglycerol O-acyltransferase 1 (DGAT1, O75907); Phosphatidate phosphatase LPIN1 (LPIN1, Q14693)

Metabolites:
Arachidonyl-CoA; Coenzyme A; DG(20:4(5Z,8Z,11Z,14Z)/18:0/0:0); Dihydroxyacetone phosphate; Glycerol 3-phosphate; Hydrogen Ion; LPA(20:4(5Z,8Z,11Z,14Z)/0:0); NAD; NADH; Osbondoyl-CoA; PA(20:4(5Z,8Z,11Z,14Z)/18:0); Phosphate; Stearoyl-CoA; TG(20:4(5Z,8Z,11Z,14Z)/18:0/22:5(4Z,7Z,10Z,13Z,16Z)); Water

Steps:
1. NADH + Dihydroxyacetone phosphate + Hydrogen Ion => NAD + Glycerol 3-phosphate; catalysed by Glycerol-3-phosphate dehydrogenase [NAD(+)], cytoplasmic (GPD1)
2. Arachidonyl-CoA + Glycerol 3-phosphate => Coenzyme A + LPA(20:4(5Z,8Z,11Z,14Z)/0:0); catalysed by Glycerol-3-phosphate acyltransferase 1, mitochondrial (GPAM)
3. Stearoyl-CoA + LPA(20:4(5Z,8Z,11Z,14Z)/0:0) => Coenzyme A + PA(20:4(5Z,8Z,11Z,14Z)/18:0); catalysed by 1-acyl-sn-glycerol-3-phosphate acyltransferase alpha (AGPAT1)
4. Water + PA(20:4(5Z,8Z,11Z,14Z)/18:0) => DG(20:4(5Z,8Z,11Z,14Z)/18:0/0:0) + Phosphate; catalysed by Phosphatidate phosphatase LPIN1 (LPIN1)
5. Osbondoyl-CoA + DG(20:4(5Z,8Z,11Z,14Z)/18:0/0:0) => Coenzyme A + TG(20:4(5Z,8Z,11Z,14Z)/18:0/22:5(4Z,7Z,10Z,13Z,16Z)); catalysed by Diacylglycerol O-acyltransferase 1 (DGAT1)

Linked pathways:
Glycolysis via Dihydroxyacetone phosphate

References:
PMID 18238778, PMID 21873652, PMID 16214399, PMID 8944226, PMID 24549054, PMID 7772607, PMID 14702039, PMID 17974005

Pathway: De Novo Triacylglycerol Biosynthesis TG(20:4(5Z,8Z,11Z,14Z)/18:0/22:5(4Z,7Z,10Z,13Z,16Z)) (SMP0024750, PW025625)